AGORA2 Yersinia kristensenii ATCC 33638: Pyruvate metabolism
Organism: Yersinia kristensenii ATCC 33638
23 reactions and 38 genes.

1. aldehyde dehydrogenase (aminoacetaldehyde, nad[c]) (AACGLYDH), EC 1.2.1.3
   Aminoacetaldehyde + H2O + NAD+ <=> Glycine + 2 H+ + NADH  (cytosol)
   Genes: g.2094.peg.404
   MetaNetX MNXR27865

2. 2-Oxogluterate synthase (AKGS), EC 1.2.4.2, 1.8.1.4, 2.3.1.61
   CO2 + NADH + Succinyl-CoA => 2-Oxoglutarate + CoA + NAD+  (cytosol)
   Genes: 527012.3.peg.4374 or 527012.3.peg.4375
   MetaNetX MNXR595

3. alcohol dehydrogenase (glycerol) (ALCD19), EC 1.1.1.1
   D-Glyceraldehyde + H+ + NADH <=> Glycerol + NAD+  (cytosol)
   Genes: g.2094.peg.1720 or g.2094.peg.2788 or g.2094.peg.4252 or g.2094.peg.1105
   MetaNetX MNXR68334

4. Dihydroxyacetone phosphotransferase (DHAPT), EC 2.7.1.121
   glycerone + Phosphoenolpyruvate => Dihydroxyacetone phosphate + Pyruvate  (cytosol)
   Genes: ((g.2094.peg.4271)) or ((g.2094.peg.4271)) or ((g.2094.peg.4271)) or ((g.2094.peg.4219)) or ((g.2094.peg.4271)) or ((g.2094.peg.4202))
   MetaNetX MNXR1539

5. Methylglyoxal Synthase (MGSA), EC 4.2.3.3
   Dihydroxyacetone phosphate => methylglyoxal + phosphate  (cytosol)
   Genes: g.2094.peg.818
   Rhea 17940; KEGG R01016; MetaNetX MNXR101551

6. Lactoylglutathione Lyase (LGTHL), EC 4.4.1.5
   Reduced glutathione + methylglyoxal => (R)-S-lactoylglutathionate(1-)  (cytosol)
   Genes: g.2094.peg.534
   Rhea 19072; KEGG R02530; MetaNetX MNXR100355

7. Hydroxyacylglutathione Hydrolase (GLYOX), EC 3.1.2.6
   H2O + (R)-S-lactoylglutathionate(1-) => Reduced glutathione + H+ + D-lactate  (cytosol)
   Genes: g.2094.peg.980
   Rhea 25248; KEGG R01736; MetaNetX MNXR100353

8. D-Lactate dehydrogenase irreversible (D_LACD), EC 1.1.2.4, 1.1.2.5
   2 Ferricytochrome c + D-lactate => 2 Ferrocytochrome C + 2 H+ + Pyruvate  (cytosol)
   Genes: g.2094.peg.2588 or g.2094.peg.2876 or g.2094.peg.119
   MetaNetX MNXR68632

9. D-Lactate Dehydrogenase (LDH_D), EC 1.1.1.28
   D-lactate + NAD+ <=> H+ + NADH + Pyruvate  (cytosol)
   Genes: ((g.2094.peg.119 or g.2094.peg.2588 or g.2094.peg.2876)) or ((g.2094.peg.119 or g.2094.peg.2588 or g.2094.peg.2876))
   Rhea 16372; KEGG R00704; MetaNetX MNXR101037

10. pyruvate formate lyase (PFL), EC 2.3.1.54
   CoA + Pyruvate => Acetyl-CoA + Formate  (cytosol)
   Genes: ((g.2094.peg.1557 or g.2094.peg.115 or g.2094.peg.4158 or g.2094.peg.1562)) or ((g.2094.peg.1655 or g.2094.peg.4015))
   MetaNetX MNXR4175

11. acetaldehyde dehydrogenase (acetylating) (ACALD), EC 1.2.1.10
   Acetaldehyde + CoA + NAD+ <=> Acetyl-CoA + H+ + NADH  (cytosol)
   Genes: g.2094.peg.1105 or g.2094.peg.1720
   MetaNetX MNXR353

12. Acetyl-CoA:carbon-dioxide ligase (ADP-forming) (ACCOACL), EC 6.4.1.2
   Acetyl-CoA + Carboxybiotin-carboxyl-carrier protein => Holocarboxylase (biotin covalent bound to Lys residue of apoC) + Malonyl-CoA  (cytosol)
   Genes: (g.2094.peg.2575) and (g.2094.peg.2626)
   MetaNetX MNXR48676

13. Pyruvate-flavodoxin oxidoreductase (EC 1.2.7.-) (POR4), EC 1.2.7.1
   Acetyl-CoA + CO2 + Reduced ferredoxin <=> CoA + Oxidized ferredoxin + H+ + Pyruvate  (cytosol)
   Genes: g.2094.peg.286
   MetaNetX MNXR84837

14. pyruvate oxidase (POX), EC 1.2.2.2
   H2O + Pyruvate + Ubiquinone-8 => Acetate + CO2 + Ubiquinol-8  (cytosol)
   Genes: g.2094.peg.232
   MetaNetX MNXR55841

15. acetate kinase (ACKr), EC 2.7.2.1
   Acetate + ATP <=> Acetyl phosphate + ADP  (cytosol)
   Genes: ((g.2094.peg.2222 or g.2094.peg.1467)) or ((g.2094.peg.1467))
   MetaNetX MNXR390

16. acylphosphatase (2) (ACYP_2), EC 3.6.1.7
   Acetyl phosphate + H2O => Acetate + H+ + phosphate  (cytosol)
   Genes: g.2094.peg.926
   MetaNetX MNXR461

17. phosphotransacetylase (PTAr), EC 2.3.1.8
   Acetyl-CoA + phosphate <=> Acetyl phosphate + CoA  (cytosol)
   Genes: g.2094.peg.2095
   MetaNetX MNXR4502

18. pyruvate decarboxylase (PYRDC), EC 4.1.1.1
   H+ + Pyruvate => Acetaldehyde + CO2  (cytosol)
   Genes: ((g.2094.peg.2763)) or ((g.2094.peg.2763))
   MetaNetX MNXR4550

19. D-lactate dehydrogenase (LDH_D2), EC 1.1.2.4
   D-lactate + Ubiquinone-8 => Pyruvate + Ubiquinol-8  (cytosol)
   Genes: g.2094.peg.2588 or g.2094.peg.2876 or g.2094.peg.119
   MetaNetX MNXR69308

20. S lactate acetaldehyde lyase formate forming (LACL)
   L-lactate => Acetaldehyde + Formate  (cytosol)
   Genes: g.2094.peg.4232 or g.2094.peg.184

21. Lactaldehyde reductase (glycolaldehyde) (LCAR2)
   glycolaldehyde + H+ + NADH <=> 1,2-Ethanediol + NAD+  (cytosol)
   Genes: g.2094.peg.4676 or g.2094.peg.4560
   MetaNetX MNXR14888

22. Malic Enzyme (NADP) (ME2), EC 1.1.1.40
   L-malate + NADP+ => CO2 + NADPH + Pyruvate  (cytosol)
   Genes: g.2094.peg.3298 or g.2094.peg.3703
   Rhea 18256; KEGG R00216; MetaNetX MNXR101443

23. phosphoenolpyruvate carboxylase (PPC), EC 4.1.1.31
   CO2 + H2O + Phosphoenolpyruvate => H+ + Oxaloacetate + phosphate  (cytosol)
   Genes: g.2094.peg.2789